phaeogem Thalassiosira pseudonana: pentose phosphate pathway (partial)
Organism: Thalassiosira pseudonana
3 reactions and 10 genes.

reaction | equation | compartment | EC | gene rule | PMID
RIBULP3EPIM-RXN: ribulose-phosphate 3-epimerase, phosphoribulose epimerase, erythrose-4-phosphate isomerase, phosphoketopentose 3-epimerase, xylulose phosphate 3-epimerase, phosphoketopentose epimerase, ribulose 5-phosphate 3-epimerase, D-ribulose phosphate-3-epimerase, D-ribulose 5-phosphate epimerase, D-ribulose-5-P 3-epimerase, D-xylulose-5-phosphate 3-epimerase, pentose-5-phosphate 3-epimerase | D-ribulose 5-phosphate ⇌ D-xylulose 5-phosphate | cytosol | - | (THAPS_6803 and THAPSDRAFT_270306) or (THAPSDRAFT_269446) | -
1TRANSKETO-RXN: transketolase | D-sedoheptulose 7-phosphate + D-glyceraldehyde 3-phosphate ⇌ D-ribose 5-phosphate + D-xylulose 5-phosphate | cytosol | - | (THAPSDRAFT_21175) or (THAPS_270312) or (THAPSDRAFT_26678) or (THAPSDRAFT_41005 and THAPSDRAFT_32983 and THAPSDRAFT_16169 and THAPSDRAFT_16241) | -
2TRANSKETO-RXN: transketolase | D-erythrose 4-phosphate + D-xylulose 5-phosphate ⇌ β-D-fructofuranose 6-phosphate + D-glyceraldehyde 3-phosphate | cytosol | - | (THAPSDRAFT_21175) or (THAPS_270312) or (THAPSDRAFT_26678) or (THAPSDRAFT_41005 and THAPSDRAFT_32983 and THAPSDRAFT_16169 and THAPSDRAFT_16241) | -